One subsystem of phaeogem Ectocarpus sp3 FEMALE, a genome-scale metabolic model of Ectocarpus: 5 reactions and 37 genes.

1. 2-Phospho-D-glycerate hydro-lyase
   2-phospho-D-glycerate <=> phosphoenolpyruvate + H2O  (cytosol)
   Genes: (Ecto_sp3_F_contig63_14337_1) or (Ecto_sp3_F_contig2238_6762_1) or (Ecto_sp3_F_contig26064_7842_1 and Ecto_sp3_F_contig2238_6762_1) or (Ecto_sp3_F_contig26064_7842_1)

2. ATP:pyruvate O2-phosphotransferase
   H+ + phosphoenolpyruvate + ADP => pyruvate + ATP  (cytosol)
   Genes: (Ecto_sp3_F_contig5605_13404_1) or (Ecto_sp3_F_contig3600_10079_1) or (Ecto_sp3_F_contig8230_16434_1) or (Ecto_sp3_F_contig43428_11367_1) or (Ecto_sp3_F_contig127_2129_1) or (Ecto_sp3_F_contig127_2130_1)

3. pyruvate dehydrogenase (NAD+)
   pyruvate + NAD+ + CoA => acetyl-CoA + CO2 + NADH  (cytosol)
   Genes: (Ecto_sp3_F_contig8262_16469_1) or (Ecto_sp3_F_contig3519_9939_1) or (Ecto_sp3_F_contig101_185_1) or (Ecto_sp3_F_contig45441_11708_1)

4. 2-Phospho-D-glycerate 2,3-phosphomutase
   2-phospho-D-glycerate <=> 3-phospho-D-glycerate  (cytosol)
   Genes: (Ecto_sp3_F_contig11868_1530_1 and Ecto_sp3_F_contig26335_7920_1) or (Ecto_sp3_F_contig3056_8967_1) or (Ecto_sp3_F_contig1089_807_1) or (Ecto_sp3_F_contig15105_3594_1) or (Ecto_sp3_F_contig7490_15635_1) or (Ecto_sp3_F_contig2849_8468_1) or (Ecto_sp3_F_contig2865_8508_1) or (Ecto_sp3_F_contig15325_3717_1) or (Ecto_sp3_F_contig1223_1794_1) or (Ecto_sp3_F_contig2849_8467_1) or (Ecto_sp3_F_contig6994_15080_1)

5. ATP:3-phospho-D-glycerate 1-phosphotransferase
   3-phospho-D-glycerate + ATP <=> 3-phospho-D-glyceroyl phosphate + ADP  (cytosol)
   Genes: (Ecto_sp3_F_contig2884_8557_1) or (Ecto_sp3_F_contig12802_2202_1) or (Ecto_sp3_F_contig188_5424_1) or (Ecto_sp3_F_contig3331_9552_1) or (Ecto_sp3_F_contig188_5423_1) or (Ecto_sp3_F_contig208_6220_1) or (Ecto_sp3_F_contig558_13356_1) or (Ecto_sp3_F_contig3611_10096_1) or (Ecto_sp3_F_contig191_5546_1) or (Ecto_sp3_F_contig32180_9326_1) or (Ecto_sp3_F_contig208_6220_1 and Ecto_sp3_F_contig2884_8557_1) or (Ecto_sp3_F_contig50887_12619_1) or (Ecto_sp3_F_contig50887_12619_1 and Ecto_sp3_F_contig191_5546_1 and Ecto_sp3_F_contig32180_9326_1 and Ecto_sp3_F_contig3331_9552_1 and Ecto_sp3_F_contig796_16134_1) or (Ecto_sp3_F_contig188_5424_1 and Ecto_sp3_F_contig188_5423_1) or (Ecto_sp3_F_contig796_16134_1 and Ecto_sp3_F_contig191_5546_1)

Genes: Ecto_sp3_F_contig63_14337_1, Ecto_sp3_F_contig2238_6762_1, Ecto_sp3_F_contig26064_7842_1, Ecto_sp3_F_contig11868_1530_1, Ecto_sp3_F_contig26335_7920_1, Ecto_sp3_F_contig3056_8967_1, Ecto_sp3_F_contig1089_807_1, Ecto_sp3_F_contig15105_3594_1, Ecto_sp3_F_contig7490_15635_1, Ecto_sp3_F_contig2849_8468_1, Ecto_sp3_F_contig2865_8508_1, Ecto_sp3_F_contig15325_3717_1, Ecto_sp3_F_contig1223_1794_1, Ecto_sp3_F_contig2849_8467_1, Ecto_sp3_F_contig6994_15080_1, Ecto_sp3_F_contig5605_13404_1, Ecto_sp3_F_contig3600_10079_1, Ecto_sp3_F_contig8230_16434_1, Ecto_sp3_F_contig43428_11367_1, Ecto_sp3_F_contig127_2129_1, Ecto_sp3_F_contig127_2130_1, Ecto_sp3_F_contig2884_8557_1, Ecto_sp3_F_contig12802_2202_1, Ecto_sp3_F_contig188_5424_1, Ecto_sp3_F_contig3331_9552_1, Ecto_sp3_F_contig188_5423_1, Ecto_sp3_F_contig208_6220_1, Ecto_sp3_F_contig558_13356_1, Ecto_sp3_F_contig3611_10096_1, Ecto_sp3_F_contig191_5546_1, Ecto_sp3_F_contig32180_9326_1, Ecto_sp3_F_contig50887_12619_1, Ecto_sp3_F_contig796_16134_1, Ecto_sp3_F_contig8262_16469_1, Ecto_sp3_F_contig3519_9939_1, Ecto_sp3_F_contig101_185_1, Ecto_sp3_F_contig45441_11708_1

Subsystem: 1-butanol autotrophic biosynthesis (engineered)